One subsystem of SRR9220080.asm1 (Gibbons-Lab/2021_microbiome_course_data), a genome-scale metabolic model of an organism or community that the file does not name: 3 reactions and 4 genes.
The model file names no subsystems; reactions are grouped by the subsystem or pathway that their identifiers have in BiGG, VMH, KEGG or MetaCyc, so a group may be only a fragment of its pathway.

reaction | equation | compartment | EC | gene rule | PMID
Inorganic diphosphatase | H2O + Diphosphate => H+ + 2 Phosphate | cytosol | 3.6.1.1 | k141_16_207 or k141_16_391 or k141_76_67 | -
Inorganic triphosphatase | H2O + Inorganic triphosphate => H+ + Phosphate + Diphosphate | cytosol | 3.6.1.25 | k141_16_207 | -
Phosphoenolpyruvate carboxylase | CO2 + H2O + Phosphoenolpyruvate => H+ + Oxaloacetate + Phosphate | cytosol | 4.1.1.31 | k141_80_443 | -

Subsystem: Anaplerotic Reactions